A KEGG organism pathway
Organism: Chlamydia trachomatis RC-J(s)/122 (Prokaryotes > Bacteria > Chlamydiota > Chlamydia)
Genes are placed on KEGG's reference pathway by orthology. The organism may not use every step.
Only part of this genome's gene assignments is listed here.

## Reactions
* L-Aspartate => 4-Phospho-L-aspartate. ATP + L-Aspartate <=> ADP + 4-Phospho-L-aspartate (R00480, EC 2.7.2.4). Catalysed by aspartate kinase: CTRC122_01920.
* 4-Phospho-L-aspartate => L-Aspartate 4-semialdehyde. L-Aspartate 4-semialdehyde + Orthophosphate + NADP+ <=> 4-Phospho-L-aspartate + NADPH + H+ (R02291, EC 1.2.1.11). Catalysed by aspartate-semialdehyde dehydrogenase: CTRC122_01925.
* Glycine <=> L-Serine. 5,10-Methylenetetrahydrofolate + Glycine + H2O <=> Tetrahydrofolate + L-Serine (R00945, EC 2.1.2.1). Catalysed by glycine hydroxymethyltransferase: CTRC122_02280.
* Dihydrolipoylprotein => Lipoylprotein. Dihydrolipoylprotein + NAD+ <=> Lipoylprotein + NADH + H+ (R03815, EC 1.8.1.4). Catalysed by dihydrolipoyl dehydrogenase: CTRC122_02965.
* L-Serine => Phosphatidylserine. CDP-diacylglycerol + L-Serine <=> CMP + Phosphatidylserine (R01800, EC 2.7.8.8). Catalysed by CDP-diacylglycerol---serine O-phosphatidyltransferase: CTRC122_04535.
* L-Serine => L-Tryptophan. L-Serine + Indoleglycerol phosphate <=> L-Tryptophan + D-Glyceraldehyde 3-phosphate + H2O (R02722, EC 4.2.1.20). Catalysed by tryptophan synthase alpha chain: CTRC122_00910; tryptophan synthase beta chain: CTRC122_00905.
* 2-Phospho-D-glycerate <=> 3-Phospho-D-glycerate (R01518, EC 5.4.2.11). Catalysed by 2,3-bisphosphoglycerate-dependent phosphoglycerate mutase: CTRC122_03865.

This pathway is Glycine, serine and threonine metabolism - Chlamydia trachomatis RC-J(s)/122.
KEGG pathway ctjs00260
Class: Metabolism > Amino acid metabolism

Serine is derived from 3-phospho-D-glycerate, an intermediate of glycolysis, and glycine is derived from serine. Threonine is an essential amino acid, which animals cannot synthesize. In bacteria and plants, threonine is derived from aspartate.
